Lysine biosynthesis in Lacticaseibacillus rhamnosus
Subsystem of Lactobacillus rhamnosus strain R709 (Tjmoutinho/Lactobacillus), a genome-scale metabolic model of Lacticaseibacillus rhamnosus. It holds 8 reactions and 6 genes.
The model file names no subsystems; reactions are grouped by the subsystem or pathway that their identifiers have in BiGG, VMH, KEGG or MetaCyc, so a group may be only a fragment of its pathway.

- 2-Oxoglutarate + N-acetyl-LL-2,6-diaminopimelate <=> L-Glutamate + L-2-Acetamido-6-oxopimelate in the cytosol. Acetyl-L,L-diaminopimelate aminotransferase (EC 2.6.1.-), encoded by 47715_._276_._peg_._255 or 47715_._276_._peg_._2937.
- H2O + Acetyl-CoA + tetrahydrodipicolinate <=> CoA + L-2-Acetamido-6-oxopimelate in the cytosol. Acetyl-CoA:L-2,3,4,5-tetrahydrodipicolinate N2-acetyltransferase (EC 2.3.1.89), encoded by 47715_._276_._peg_._2028.
- H2O + N-acetyl-LL-2,6-diaminopimelate <=> Acetate + LL-2,6-Diaminopimelate in the cytosol. N6-Acetyl-LL-2,6-diaminoheptanedioate amidohydrolase (EC 3.5.1.47), encoded by 47715_._276_._peg_._2029.
- LL-2,6-Diaminopimelate <=> meso-2,6-Diaminopimelate in the cytosol. LL-2,6-Diaminoheptanedioate 2-epimerase (EC 5.1.1.7), encoded by 47715_._276_._peg_._2024.
- H+ + meso-2,6-Diaminopimelate <=> CO2 + L-Lysine in the cytosol. meso-2,6-diaminoheptanedioate carboxy-lyase (L-lysine-forming) (EC 4.1.1.20), encoded by 47715_._276_._peg_._2027.
- ATP + meso-2,6-Diaminopimelate + UDP-N-acetylmuramoyl-L-alanyl-D-glutamate => ADP + Phosphate + H+ + UDP-N-acetylmuramoyl-L-alanyl-D-gamma-glutamyl-meso-2-6-diaminopimelate in the cytosol. UDP-N-acetylmuramoyl-L-alanyl-D-glutamate:(L)-meso-2,6-diaminoheptanedioate gamma-ligase (ADP-forming) (EC 6.3.2.13), no gene assigned.
- ATP + Ala-Ala + UDP-N-acetylmuramoyl-L-alanyl-D-gamma-glutamyl-meso-2-6-diaminopimelate => ADP + Phosphate + H+ + UDP-N-acetylmuramoyl-L-alanyl-D-glutamyl-6-carboxy-L-lysyl-D-alanyl- D-alanine in the cytosol. UDP-N-acetylmuramoyl-L-alanyl-D-glutamyl-meso-2,6-diaminoheptanedioate:D-alanyl-D-alanine ligase(ADP-forming) (EC 6.3.2.10, 6.3.2.15), no gene assigned.
- L-2-Amino-6-oxopimelate => H2O + H+ + tetrahydrodipicolinate in the cytosol. rxn03012 (EC 3.5.99.-), no gene assigned.